# Selenocompound metabolism - Acidithiobacillus sp. M4-SHS-6
KEGG pathway acms00450
Organism: Acidithiobacillus sp. M4-SHS-6 (Prokaryotes > Bacteria > other Pseudomonadota > Acidithiobacillus)
Derived from the reference map by orthology, which does not show that the pathway is active here.
Only part of this genome's gene assignments is listed here.
Class: Metabolism > Metabolism of other amino acids

[Reactions]
Selenate => Adenylyl selenate. ATP + Selenate <=> Diphosphate + Adenylyl selenate (R04929, EC 2.7.7.4). Catalysed by sulfate adenylyltransferase: sat (ACJU26_03510).
Selenohomocysteine => L-Selenomethionine. Selenohomocysteine + 5-Methyltetrahydropteroyltri-L-glutamate <=> L-Selenomethionine + Tetrahydropteroyltri-L-glutamate (R09365, EC 2.1.1.14). Catalysed by 5-methyltetrahydropteroyltriglutamate--homocysteine methyltransferase: metE (ACJU26_14205).
Selenite => Hydrogen selenide. Hydrogen selenide + 3 NADP+ + 3 H2O <=> Selenite + 3 NADPH + 5 H+ (R03596, EC 1.8.1.9). Catalysed by thioredoxin reductase (NADPH): trxB (ACJU26_13790).
Methylselenic acid => Methaneselenol. 2 NADPH + 2 H+ + Methylselenic acid <=> 2 NADP+ + 2 H2O + Methaneselenol (R09372, EC 1.8.1.9). Catalysed by thioredoxin reductase (NADPH): trxB.
